One subsystem of AGORA2 Salmonella enterica subsp enterica serovar Typhimurium str SL1344, a genome-scale metabolic model of Salmonella enterica subsp enterica serovar Typhimurium str SL1344, version 2.01: 6 reactions and 22 genes.

1. Oxaloacetate Decarboxylase, EC 1.1.1.38, 1.1.1.40, 4.1.1.-, 4.1.1.3
   H+ + Oxaloacetate → CO2 + Pyruvate  (cytosol)
   Genes: (SL1344_RS03880 or SL1344_RS00285 or SL1344_RS17320) or (SL1344_RS03885 or SL1344_RS17315 or SL1344_RS00280 or WP_000150421.1 or WP_000214940.1) or (SL1344_RS03890 or SL1344_RS00275 or SL1344_RS17310)
   KEGG R00219; MetaNetX MNXR102097

2. Propanoate:CoA ligase (AMP-forming) irreversible
   ATP + H+ + Propionate → Propinol adenylate + Diphosphate  (cytosol)
   Genes: SL1344_RS21940 or WP_000083882.1

3. Propinol Adenylate:Coa Ligase (AMP-Forming) Ec:6.2.1.17 Ec:6.2.1.1
   Propinol adenylate + CoA ⇌ AMP + H+ + Propanoyl-CoA  (cytosol)
   Genes: WP_000083882.1 or SL1344_RS21940
   MetaNetX MNXR5630

4. ATP:(R)-Glycerate 3-Phosphotransferase Ec:2.7.1.31
   ATP + D-glycerate → 3-Phospho-D-glycerate + ADP + H+  (cytosol)
   Genes: (SL1344_RS15310 or WP_000706331.1 or SL1344_RS12790 or WP_000706479.1 or SL1344_RS02665 or WP_001520562.1) or (SL1344_RS07205 or SL1344_RS12505)
   MetaNetX MNXR2756

5. Isocitrate:NADP+ Oxidoreductase (Decarboxylating) Ec:1.1.1.42
   Isocitrate + NADP+ ⇌ oxalatosuccinate(3-) + H+ + NADPH  (cytosol)
   Genes: SL1344_RS06115
   KEGG R01899; MetaNetX MNXR105340

6. Oxalosuccinate:NADP+ Oxidoreductase (Decarboxylating) Ec:1.1.1.42
   oxalatosuccinate(3-) + H+ → 2-Oxoglutarate + CO2  (cytosol)
   Genes: SL1344_RS06115
   KEGG R00268; MetaNetX MNXR105305

Subsystem: Unassigned